NAD metabolism in Salmonella enterica subsp enterica serovar Paratyphi B str SPB7
Subsystem of AGORA2 Salmonella enterica subsp enterica serovar Paratyphi B str SPB7, a genome-scale metabolic model of Salmonella enterica subsp enterica serovar Paratyphi B str SPB7, version 2.01. It holds 18 reactions and 26 genes.

1. L-aspartate oxidase (ASPO1), EC 1.4.3.16
   L-aspartate + H2O + O2 → Hydrogen peroxide + Ammonium + Oxaloacetate  (cytosol)
   Genes: SPAB_RS01375 or WP_000989181.1

2. L-aspartate oxidase (ASPO5), EC 1.4.3.16
   L-aspartate + Fumarate → H+ + Iminoaspartate + Succinate  (cytosol)

3. quinolinate synthase (QULNS), EC 4.1.99.-
   Dihydroxyacetone phosphate + Iminoaspartate → 2 H2O + phosphate + quinolinate(2-)  (cytosol)
   Genes: 272994.6.2244.peg

4. Nicotinate-Nucleotide Diphosphorylase (Carboxylating) (NNDPR), EC 2.4.2.19
   2 H+ + 5-Phospho-alpha-D-ribose 1-diphosphate + quinolinate(2-) → CO2 + Nicotinate D-ribonucleotide + Diphosphate  (cytosol)
   Genes: 272994.6.149.peg

5. Nicotinate-Nucleotide Adenylyltransferase (NNATr), EC 2.7.7.1, 2.7.7.18
   ATP + H+ + Nicotinate D-ribonucleotide → Deamino-NAD+ + Diphosphate  (cytosol)
   Genes: 272994.6.2344.peg

6. NAD synthase (nh3) (NADS1), EC 6.3.1.5, 6.3.5.1
   ATP + Deamino-NAD+ + Ammonium → AMP + H+ + NAD+ + Diphosphate  (cytosol)
   Genes: 272994.6.1669.peg

7. NAD Synthase (Glutamine-Hydrolysing) (NADS2), EC 6.3.5.1
   ATP + Deamino-NAD+ + L-glutamine + H2O → AMP + L-glutamate + H+ + NAD+ + Diphosphate  (cytosol)
   Genes: WP_000970056.1

8. Nicotinate-nucleotide dimethylbenzimidazole phosphoribosyltransferase (NNDMBRT), EC 2.4.2.21
   5,6-Dimethylbenzimidazole + Nicotinate D-ribonucleotide → N1-(5-Phospho-alpha-D-ribosyl)-5,6-dimethylbenzimidazole + H+ + Nicotinate  (cytosol)
   Genes: SPAB_RS04565 or WP_001193983.1

9. NAPRTase (NAPRT), EC 2.4.2.11
   H+ + Nicotinate + 5-Phospho-alpha-D-ribose 1-diphosphate → Nicotinate D-ribonucleotide + Diphosphate  (cytosol)
   Genes: SPAB_RS10185 or WP_000191406.1

10. Nicotinate D-Ribonucleotide Phosphohydrolase (NT5C), EC 3.1.3.-, 3.1.3.5
   H2O + Nicotinate D-ribonucleotide → Nicotinate D-ribonucleoside + phosphate  (cytosol)
   Genes: SPAB_RS20695 or SPAB_RS12550

11. nucleotide phosphatase (NP1_r), EC 2.4.2.1
   H+ + Nicotinate + alpha-D-Ribose 1-phosphate ⇌ Nicotinate D-ribonucleoside + phosphate  (cytosol)
   Genes: SPAB_RS23465 or (WP_001119748.1 or WP_000224865.1)

12. L-aspartate oxidase (ASPO6), EC 1.4.3.16
   L-aspartate + O2 → Hydrogen peroxide + H+ + Iminoaspartate  (cytosol)
   Genes: 272994.6.276.peg

13. NAD Kinase (NADK), EC 2.7.1.23
   ATP + NAD+ → ADP + H+ + NADP+  (cytosol)

14. nicotinamide-nucleotide adenylyltransferase (NMNAT), EC 2.7.7.1, 2.7.7.18
   ATP + H+ + NMN → NAD+ + Diphosphate  (cytosol)
   Genes: SPAB_RS23495 or SPAB_RS11835

15. NMN phosphatase (NMNPH), EC 3.1.3.2
   ADP + H+ + NMN → ATP + N-Ribosylnicotinamide  (cytosol)
   Genes: SPAB_RS23495 or SPAB_RS00225

16. Purine-Nucleoside Phosphorylase (PNP), EC 2.4.2.-, 2.4.2.1
   phosphate + N-Ribosylnicotinamide ⇌ H+ + Nicotinamide + alpha-D-Ribose 1-phosphate  (cytosol)
   Genes: SPAB_RS23465 or (WP_000224865.1 or WP_001119748.1)

17. nicotinamidase (NNAM), EC 3.5.1.19
   H2O + Nicotinamide → Nicotinate + Ammonium  (cytosol)
   Genes: SPAB_RS08380

18. NAD(P) transhydrogenase (B-specific) (THD1), EC 1.6.1.1
   NAD+ + NADPH ⇌ NADH + NADP+  (cytosol)
   Genes: (WP_001120789.1 or SPAB_RS20795) or SPAB_RS07445 or (WP_000014056.1 or SPAB_RS07440)

Genes: SPAB_RS01375, WP_000989181.1, 272994.6.276.peg, 272994.6.1669.peg, WP_000970056.1, SPAB_RS10185, WP_000191406.1, SPAB_RS23495, SPAB_RS11835, SPAB_RS00225, SPAB_RS08380, 272994.6.2344.peg, SPAB_RS04565, WP_001193983.1, 272994.6.149.peg, SPAB_RS23465, WP_001119748.1, WP_000224865.1, SPAB_RS20695, SPAB_RS12550, 272994.6.2244.peg, WP_001120789.1, SPAB_RS20795, SPAB_RS07445, WP_000014056.1, SPAB_RS07440